One subsystem of SRR9275126.asm1 (Gibbons-Lab/2021_microbiome_course_data), a genome-scale metabolic model of an organism or community that the file does not name: 43 reactions and 31 genes.
The model file names no subsystems; reactions are grouped by the subsystem or pathway that their identifiers have in BiGG, VMH, KEGG or MetaCyc, so a group may be only a fragment of its pathway.

1. L arabinitol transport via passive diffusion
   L Arabinitol [extracellular space] <=> L Arabinitol [cytosol]

2. Acetaldehyde reversible transport
   Acetaldehyde [extracellular space] <=> Acetaldehyde [cytosol]
   Genes: none (spontaneous)

3. L alanine reversible transport via proton symport
   L-Alanine [extracellular space] + H+ [extracellular space] => L-Alanine [cytosol] + H+ [cytosol]
   Genes: k141_126_35

4. Alanine-Sodium symporter
   L-Alanine [extracellular space] + Sodium [extracellular space] => L-Alanine [cytosol] + Sodium [cytosol]
   Genes: k141_111_60 or k141_126_35

5. L-asparagine transport in via sodium symport
   L-Asparagine [extracellular space] + Sodium [extracellular space] => L-Asparagine [cytosol] + Sodium [cytosol]
   Genes: k141_111_60

6. Benzoate transport (diffusion)
   Benzoate [extracellular space] <=> Benzoate [cytosol]
   Genes: none (spontaneous)

7. CAATPS
   ATP [cytosol] + 2 Calcium [cytosol] + H2O [cytosol] => ADP [cytosol] + 2 Calcium [extracellular space] + H+ [extracellular space] + Phosphate [cytosol]
   Genes: k141_73_88

8. CO2 transporter via diffusion
   CO2 [extracellular space] <=> CO2 [cytosol]
   Genes: none (spontaneous)

9. Deoxyribose transport via ABC system
   ATP [cytosol] + Deoxyribose [extracellular space] + H2O [cytosol] => ADP [cytosol] + Deoxyribose [cytosol] + H+ [cytosol] + Phosphate [cytosol]
   Genes: k141_111_299

10. D lactate transport via proton symport
   H+ [extracellular space] + D-Lactate [extracellular space] => H+ [cytosol] + D-Lactate [cytosol]
   Genes: k141_18_72

11. Iron  II  transport
   Fe2+ [extracellular space] => Fe2+ [cytosol]
   Genes: k141_111_290 or k141_126_27 or k141_26_15 or k141_31_131

12. Glycoaldehydye reversible transport
   Glycolaldehyde [extracellular space] <=> Glycolaldehyde [cytosol]

13. D-glucose transport in via proton symport
   D-Glucose [extracellular space] + H+ [extracellular space] => D-Glucose [cytosol] + H+ [cytosol]
   Genes: k141_102_72 or k141_111_84

14. Glyceraldehyde facilitated diffusion
   D-Glyceraldehyde [extracellular space] <=> D-Glyceraldehyde [cytosol]
   Genes: k141_29_75

15. Glycolate transport via diffusion
   Glycolate [extracellular space] <=> Glycolate [cytosol]

16. Glycolate transport via proton symport, reversible
   Glycolate [extracellular space] + H+ [extracellular space] => Glycolate [cytosol] + H+ [cytosol]
   Genes: k141_18_72

17. Glycerol transport via channel
   Glycerol [cytosol] <=> Glycerol [extracellular space]
   Genes: k141_29_75 or k141_51_31

18. Glycine reversible transport via proton symport
   Glycine [extracellular space] + H+ [extracellular space] => Glycine [cytosol] + H+ [cytosol]
   Genes: k141_126_35

19. Glycine transport via sodium symport
   Glycine [extracellular space] + Sodium [extracellular space] => Glycine [cytosol] + Sodium [cytosol]
   Genes: k141_111_60

20. Guanine transport
   Guanine [extracellular space] <=> Guanine [cytosol]
   Genes: k141_40_59

21. H2O transport via diffusion
   H2O [extracellular space] <=> H2O [cytosol]
   Genes: k141_102_72 or k141_29_75 or k141_51_31 or k141_55_137 (can also be spontaneous)

22. HMR 9638
   4-Aminobutanal [cytosol] <=> 4-Aminobutanal [extracellular space]

23. Potassium reversible transport  via proton symport
   H+ [extracellular space] + Potassium [extracellular space] => H+ [cytosol] + Potassium [cytosol]
   Genes: k141_31_109 or (k141_114_65 and k141_31_109)

24. Lactose transport via proton symport
   H+ [extracellular space] + Lactose [extracellular space] => H+ [cytosol] + Lactose [cytosol]

25. L lactate reversible transport via proton symport
   H+ [extracellular space] + L-Lactate [extracellular space] => H+ [cytosol] + L-Lactate [cytosol]
   Genes: k141_18_72

26. D mannose transport in via proton symport
   H+ [extracellular space] + D-Mannose [extracellular space] => H+ [cytosol] + D-Mannose [cytosol]
   Genes: k141_111_94 or k141_122_59

27. Sodium transport (uniport)
   Sodium [extracellular space] => Sodium [cytosol]
   Genes: k141_102_59 or k141_102_72

28. Sodium proton antiporter  HNA is 11
   H+ [extracellular space] + Sodium [cytosol] => H+ [cytosol] + Sodium [extracellular space]
   Genes: k141_124_24 or k141_28_63 or k141_29_134 or k141_31_32

29. Ammonia reversible transport
   Ammonium [extracellular space] <=> Ammonium [cytosol]
   Genes: k141_114_57

30. NO transport (diffusion)
   Nitric oxide [extracellular space] <=> Nitric oxide [cytosol]

31. Octadecenoate  n C181  transport in via uniport
   Octadecenoate (n-C18:1) [extracellular space] <=> Octadecenoate (n-C18:1) [cytosol]

32. Phenylacetaldehyde transport  extracellular
   Phenylacetaldehyde [cytosol] <=> Phenylacetaldehyde [extracellular space]

33. Heme transport
   Protoheme [extracellular space] <=> Protoheme [cytosol]

34. Phosphate reversible transport via symport
   H+ [extracellular space] + Phosphate [extracellular space] => H+ [cytosol] + Phosphate [cytosol]
   Genes: k141_31_78 or k141_54_60

35. L proline reversible transport via proton symport
   H+ [extracellular space] + L-Proline [extracellular space] => H+ [cytosol] + L-Proline [cytosol]
   Genes: k141_29_160

36. Na+/Proline-L symporter
   Sodium [extracellular space] + L-Proline [extracellular space] => Sodium [cytosol] + L-Proline [cytosol]
   Genes: k141_102_59

37. Putrescine/ornithine antiporter
   Ornithine [cytosol] + Putrescine [extracellular space] <=> Ornithine [extracellular space] + Putrescine [cytosol]

38. Spermidine transport in via proton antiport
   H+ [extracellular space] + Spermidine [cytosol] => H+ [cytosol] + Spermidine [extracellular space]

39. Succinate transport via proton symport
   H+ [extracellular space] + Succinate [extracellular space] => H+ [cytosol] + Succinate [cytosol]
   Genes: k141_132_14

40. Thymine reversible transport via facilated diffusion
   Thymine [extracellular space] <=> Thymine [cytosol]
   Genes: k141_40_59

41. Uracil transport via facilated diffusion
   Uracil [extracellular space] <=> Uracil [cytosol]
   Genes: k141_40_59 or k141_66_72

42. Urea transport via facilitate diffusion
   Urea [extracellular space] <=> Urea [cytosol]
   Genes: k141_102_59 or k141_102_72 or k141_29_75 or k141_51_31

43. D xylose reversible transport
   D-Xylose [extracellular space] <=> D-Xylose [cytosol]
   Genes: k141_99_85

Subsystem: Transport, extracellular